Organism: Eikenella corrodens ATCC 23834
Category: Metabolite Pathway / Metabolic
Propagated by homology from SMP0001001

## Summary
The biosynthesis of shikimate starts with D-Erythrose-4-phosphate getting transformed into 3-deoxy-D-arabino-heptulosonate-7-phosphate through a phospho-2-dehydro-3-deoxyheptonate aldolase. This is followed by a 3-dehydroquinate synthase converting the 3-deoxy-D-arabino-heptulosonate-7-phosphate into a 3-dehydroquinate which in turn is conveted to 3-dehydroshikimate through a 3-dehydroquinate dehydratase. A this point 3-dehydroshikimate can be turned into Shikimic acid through 2 different reactions involving an NADPH driven Quinate/shikimate dehydrogenase or a NADPH driven shikimate dehydrogenase 2. Shikimate can also be transported through a shikimate:H+ symporter.

Pathway: Secondary Metabolites: Shikimate Pathway (SMP0467789)